tunicamycin biosynthesis in an organism or community that the file does not name
Subsystem of 2775506928_genes (wtscott31/megasphaera-mjr8396c-gem), a genome-scale metabolic model of an organism or community that the file does not name. It holds 15 reactions and 1 gene.

1. NAD+ phosphohydrolase (rxn00076_c0), EC 3.6.1.23, 3.6.1.9
   H2O + NAD → 2 H+ + AMP + Nicotinamide ribonucleotide  (cytosol)
   Genes: 2776383131
   KEGG R00103; MetaNetX MNXR101861

2. FAD nucleotidohydrolase (rxn00121_c0), EC 3.6.1.23, 3.6.1.9
   H2O + FAD → 2 H+ + AMP + FMN  (cytosol)
   Genes: 2776383131
   KEGG R00160; MetaNetX MNXR99209

3. UDP-glucose glucophosphohydrolase (rxn00212_c0), EC 3.6.1.23, 3.6.1.9
   H2O + UDP-glucose → 2 H+ + UMP + Glucose-1-phosphate  (cytosol)
   Genes: 2776383131
   MetaNetX MNXR105070

4. GTP diphosphohydrolase (diphosphate-forming) (rxn00301_c0), EC 3.6.1.23, 3.6.1.9
   H2O + GTP → PPi + 2 H+ + GMP  (cytosol)
   Genes: 2776383131
   KEGG R00426; MetaNetX MNXR102052

5. 3'-phosphoadenylyl-sulfate sulfohydrolase (rxn00359_c0), EC 3.6.1.23, 3.6.1.9
   H2O + 3-phosphoadenylylsulfate → 2 H+ + Adenosine 3-5-bisphosphate + Sulfate  (cytosol)
   Genes: 2776383131
   KEGG R00507; MetaNetX MNXR102378

6. Uridine triphosphate pyrophosphohydrolase (rxn00463_c0), EC 3.6.1.23, 3.6.1.9
   H2O + UTP → PPi + 2 H+ + UMP  (cytosol)
   Genes: 2776383131
   KEGG R00662; MetaNetX MNXR102055

7. Inosine 5'-triphosphate pyrophosphohydrolase (rxn00514_c0), EC 3.6.1.23, 3.6.1.9
   H2O + ITP → PPi + 2 H+ + IMP  (cytosol)
   Genes: 2776383131
   KEGG R00720; MetaNetX MNXR102056

8. 2'-Deoxyguanosine 5'-triphosphate diphosphohydrolase (rxn01351_c0), EC 3.6.1.23, 3.6.1.9
   H2O + dGTP → PPi + 2 H+ + dGMP  (cytosol)
   Genes: 2776383131
   KEGG R01855; MetaNetX MNXR102049

9. dUTP nucleotidohydrolase (rxn01519_c0), EC 3.6.1.23, 3.6.1.9
   H2O + dUTP → PPi + 2 H+ + dUMP  (cytosol)
   Genes: 2776383131
   KEGG R02100; MetaNetX MNXR97822

10. XTP pyrophosphohydrolase (rxn01962_c0), EC 3.6.1.23, 3.6.1.9
   H2O + XTP → PPi + 2 H+ + XMP  (cytosol)
   Genes: 2776383131
   KEGG R02720; MetaNetX MNXR102051

11. Deamino-NAD+ nucleotidohydrolase (rxn02154_c0), EC 3.6.1.23, 3.6.1.9
   H2O + Deamido-NAD → 2 H+ + AMP + Nicotinate ribonucleotide  (cytosol)
   Genes: 2776383131
   KEGG R03004; MetaNetX MNXR97624

12. Dephospho-CoA nucleotidohydrolase (rxn02176_c0), EC 3.6.1.23, 3.6.1.9
   H2O + Dephospho-CoA → 2 H+ + AMP + Phosphopantetheine  (cytosol)
   Genes: 2776383131
   KEGG R03036; MetaNetX MNXR97763

13. 2'-Deoxyinosine-5'-triphosphate pyrophosphohydrolase (rxn02518_c0), EC 3.6.1.23, 3.6.1.9
   H2O + dITP → PPi + 2 H+ + dIMP  (cytosol)
   Genes: 2776383131
   KEGG R03531; MetaNetX MNXR102050

14. Dinucleotide nucleotidohydrolase (rxn05763_c0), EC 3.6.1.23, 3.6.1.9
   H2O + Dinucleotide → 2 Mononucleotide  (cytosol)
   Genes: 2776383131
   KEGG R00056; MetaNetX MNXR106363

15. inosine triphosphate pyrophosphatase (rxn11771_c0), EC 3.6.1.23, 3.6.1.9
   H2O + 6-Thioinosine-5'-triphosphate → PPi + H+ + 6-Thioinosine 5'-monophosphate  (cytosol)
   Genes: 2776383131
   KEGG R08243; MetaNetX MNXR111800